AGORA2 Staphylococcus sp HGB0015: genome-scale metabolic model of Staphylococcus sp HGB0015 (version 2.01)
AGORA2 reconstructs the metabolism of human-associated microbes: drafts from KBase/ModelSEED refined with the DEMETER pipeline (Heinken et al. 2023, PMID 36658342).

The model has 1157 reactions, 1061 metabolites and 749 genes. Metabolites by compartment: cytosol 955, extracellular space 106.

Subsystems (reactions, genes):
- Transport, extracellular: 117, 116
- Exchange/demand reaction: 114, 109
- Glycerophospholipid metabolism: 105, 19
- Fatty acid synthesis: 103, 12
- Nucleotide interconversion: 74, 36
- Cell wall biosynthesis: 70, 34
- Valine, leucine, and isoleucine metabolism: 33, 21
- Glycolysis/gluconeogenesis: 32, 32
- Methionine and cysteine metabolism: 25, 29
- Folate metabolism: 23, 17
- Glycine, serine, alanine, and threonine metabolism: 23, 23
- Citric acid cycle: 21, 17
- Pyrimidine synthesis: 21, 10
- Pentose phosphate pathway: 20, 18
- Pyruvate metabolism: 19, 34
- Peptide metabolism: 18, 3
- Ubiquinone and other terpenoid-quinone biosynthesis: 18, 8
- NAD metabolism: 18, 12
- Arginine and proline metabolism: 17, 21
- Aminosugar metabolism: 15, 15
- Histidine metabolism: 15, 17
- Terpenoid backbone biosynthesis: 14, 7
- Purine synthesis: 13, 13
- Pyrimidine catabolism: 12, 6
- Reactions with no subsystem: 12, 17
- CoA synthesis: 11, 11
- Lysine metabolism: 10, 9
- Thiamine metabolism: 10, 9
- Vitamin B2 metabolism: 10, 10
- Phenylalanine metabolism: 10, 13
- Galactose metabolism: 9, 11
- Tryptophan metabolism: 9, 7
- Vitamin B12 metabolism: 9, 3
- Purine catabolism: 9, 6
- Glutamate metabolism: 9, 9
- Fatty acid oxidation: 8, 6
- Heme synthesis: 8, 8
- Alanine and aspartate metabolism: 7, 12
- Biotin metabolism: 6, 6
- Urea cycle: 5, 11
- Butanoate metabolism: 5, 5
- Fructose and mannose metabolism: 5, 5
- Vitamin B6 metabolism: 4, 4
- Propanoate metabolism: 4, 4
- Beta-alanine metabolism: 4, 3
- Nucleotide salvage pathway: 4, 4
- Tyrosine metabolism: 4, 8
- Glyoxylate and dicarboxylate metabolism: 4, 5
- Unassigned: 4, 4
- Pentose and glucuronate interconversions: 3, 2
- Tetrahydrobiopterin metabolism: 3, 3
- Cholesterol metabolism: 3, 2
- tRNA Charging: 3, 3
- Inositol phosphate metabolism: 3, 1
- ROS detoxification: 3, 4
- Aminobenzoate degradation: 2, 2
- Methane metabolism: 2, 2
- Glutathione metabolism: 2, 4
- Plant polysaccharide degradation: 2, 2
- Nitrogen metabolism: 2, 1
- Ascorbate and aldarate metabolism: 1, 1
- Miscellaneous: 1, 1
- Biosynthesis of siderophore group nonribosomal peptides: 1, 1
- Squalene and cholesterol synthesis: 1, 1
- Oxidative phosphorylation: 1, 1
- Lipoate metabolism: 1, 1
- Others: 1, 1
- Sulfur metabolism: 1, 3
- Starch and sucrose metabolism: 1, 1